Glycerophospholipid metabolism in an organism or community that the file does not name
Subsystem of NAW_salarecon (opencobra/COBRA.tutorials), a genome-scale metabolic model of an organism or community that the file does not name. It holds 4 reactions and 44 genes.
The model file names no subsystems; reactions are grouped by the subsystem or pathway that their identifiers have in BiGG, VMH, KEGG or MetaCyc, so a group may be only a fragment of its pathway.

reaction | equation | compartment | EC | gene rule | PMID
CHOLK: Choline kinase | ATP + Choline => H+ + ADP + Choline phosphate | cytosol | 2.7.1.32 | G_106560813 or G_106561237 or G_106573758 | -
CHLPCTD: Choline phosphate cytididyltransferase | H+ + Choline phosphate + CTP => Diphosphate + CDPcholine | cytosol | 2.7.7.15 | G_106563634 or G_106568933 or G_106578451 or G_106590595 or G_106599064 or G_106603074 or G_106612410 | -
G3PD1ir: Glycerol 3 phosphate dehydrogenase  NAD | H+ + Nicotinamide adenine dinucleotide - reduced + Dihydroxyacetone phosphate => Nicotinamide adenine dinucleotide + Glycerol 3-phosphate | cytosol | 1.1.1.8, 1.1.1.94 | G_100136539 or G_106566713 or G_106571950 or G_106574437 or G_106575257 or G_106583703 or G_106590744 or G_106594695 | -
PAPA160: Phosphatidate phosphatase (n-C16:0) | H2O + 1,2-dihexadecanoyl-sn-glycerol 3-phosphate => Phosphate + 1,2-Diacyl-sn-glycerol (dihexadecanoyl, n-C16:0) | cytosol | 3.1.3.4 | G_100194818 or G_100195687 or G_100286717 or G_106560230 or G_106561845 or G_106564150 or G_106565215 or G_106568407 or G_106569302 or G_106570052 or G_106574497 or G_106575392 or G_106576893 or G_106578699 or G_106579442 or G_106580570 or G_106583597 or G_106584209 or G_106584410 or G_106585174 or G_106590143 or G_106592432 or G_106592949 or G_106600418 or G_106606828 or G_106610734 | -

Genes: G_106560813, G_106561237, G_106573758, G_106563634, G_106568933, G_106578451, G_106590595, G_106599064, G_106603074, G_106612410, G_100136539, G_106566713, G_106571950, G_106574437, G_106575257, G_106583703, G_106590744, G_106594695, G_100194818, G_100195687, G_100286717, G_106560230, G_106561845, G_106564150, G_106565215, G_106568407, G_106569302, G_106570052, G_106574497, G_106575392, G_106576893, G_106578699, G_106579442, G_106580570, G_106583597, G_106584209, G_106584410, G_106585174, G_106590143, G_106592432, G_106592949, G_106600418, G_106606828, G_106610734